One subsystem of Rectum.out.p_ctg.gfa.seq.fa.len.circular.fa.143 (ParkinsonLab/ChickenGIT_modeling), a genome-scale metabolic model of an organism or community that the file does not name: 45 reactions and 5 genes.

1. Dodecanoyl-[acyl-carrier protein]:malonyl-CoA C-acyltransferase(decarboxylating, oxoacyl- and enoyl-reducing), EC 2.3.1.85, 2.3.1.86
   H+ + NADH + (2E)-Dodecenoyl-[acp] → NAD + Dodecanoyl-ACP  (cytosol)
   Genes: Rectum_out_p_ctg_gfa_seq_fa_len_circular_1114709_1113936 or Rectum_out_p_ctg_gfa_seq_fa_len_circular_1121411_1120749 or Rectum_out_p_ctg_gfa_seq_fa_len_circular_1323579_1325201

2. dodecanoyl-[acyl-carrier-protein]:malonyl-[acyl-carrier-protein] C-acyltransferase (decarboxylating), EC 2.3.1.179, 2.3.1.41
   H+ + Dodecanoyl-ACP + Malonyl-acyl-carrierprotein- → CO2 + 3-oxotetradecanoyl-acp + ACP  (cytosol)
   Genes: Rectum_out_p_ctg_gfa_seq_fa_len_circular_1120634_1119411 or Rectum_out_p_ctg_gfa_seq_fa_len_circular_1121411_1120749 or Rectum_out_p_ctg_gfa_seq_fa_len_circular_1123382_1122471 or Rectum_out_p_ctg_gfa_seq_fa_len_circular_1323579_1325201

3. (3R)-3-Hydroxybutanoyl-[acyl-carrier-protein] hydro-lyase, EC 4.2.1.59, 4.2.1.58, 4.2.1.60, 4.2.1.61
   (R)-3-Hydroxybutanoyl-[acyl-carrier protein] → H2O + But-2-enoyl-[acyl-carrier protein]  (cytosol)

4. Butyryl-[acyl-carrier protein]:malonyl-CoA C-acyltransferase(decarboxylating, oxoacyl- and enoyl-reducing), EC 2.3.1.85, 2.3.1.86
   H+ + NADH + But-2-enoyl-[acyl-carrier protein] → NAD + Butyryl-ACP  (cytosol)
   Genes: Rectum_out_p_ctg_gfa_seq_fa_len_circular_1114709_1113936 or Rectum_out_p_ctg_gfa_seq_fa_len_circular_1121411_1120749 or Rectum_out_p_ctg_gfa_seq_fa_len_circular_1323579_1325201

5. butyryl-[acyl-carrier protein]:malonyl-[acyl-carrier-protein] C-acyltransferase (decarboxylating), EC 2.3.1.179, 2.3.1.41
   H+ + Butyryl-ACP + Malonyl-acyl-carrierprotein- → CO2 + 3-Oxohexanoyl-[acp] + ACP  (cytosol)
   Genes: Rectum_out_p_ctg_gfa_seq_fa_len_circular_1120634_1119411 or Rectum_out_p_ctg_gfa_seq_fa_len_circular_1121411_1120749 or Rectum_out_p_ctg_gfa_seq_fa_len_circular_1123382_1122471 or Rectum_out_p_ctg_gfa_seq_fa_len_circular_1323579_1325201

6. 3-hydroxyacyl-[acyl-carrier-protein] dehydratase (n-C4:0), EC 4.2.1.59, 4.2.1.58, 4.2.1.60, 4.2.1.61
   (R)-3-Hydroxyacyl-[acyl-carrier protein] ⇌ H2O + But-2-enoyl-[acyl-carrier protein]  (cytosol)

7. (3R)-3-Hydroxybutanoyl-[acyl-carrier-protein] hydro-lyase, EC 2.3.1.85, 2.3.1.86
   D-3-Hydroxyhexanoyl-[acp] ⇌ H2O + (2E)-Hexenoyl-[acp]  (cytosol)
   Genes: Rectum_out_p_ctg_gfa_seq_fa_len_circular_1121411_1120749 or Rectum_out_p_ctg_gfa_seq_fa_len_circular_1323579_1325201

8. Hexanoyl-[acyl-carrier protein]:malonyl-CoA C-acyltransferase(decarboxylating, oxoacyl- and enoyl-reducing), EC 2.3.1.85, 2.3.1.86
   H+ + NADH + (2E)-Hexenoyl-[acp] → NAD + Hexanoyl-ACP  (cytosol)
   Genes: Rectum_out_p_ctg_gfa_seq_fa_len_circular_1114709_1113936 or Rectum_out_p_ctg_gfa_seq_fa_len_circular_1121411_1120749 or Rectum_out_p_ctg_gfa_seq_fa_len_circular_1323579_1325201

9. hexanoyl-[acyl-carrier protein]:malonyl-[acyl-carrier-protein] C-acyltransferase (decarboxylating), EC 2.3.1.179, 2.3.1.41
   H+ + Hexanoyl-ACP + Malonyl-acyl-carrierprotein- → CO2 + 3-oxooctanoyl-acp + ACP  (cytosol)
   Genes: Rectum_out_p_ctg_gfa_seq_fa_len_circular_1120634_1119411 or Rectum_out_p_ctg_gfa_seq_fa_len_circular_1121411_1120749 or Rectum_out_p_ctg_gfa_seq_fa_len_circular_1123382_1122471 or Rectum_out_p_ctg_gfa_seq_fa_len_circular_1323579_1325201

10. (3R)-3-Hydroxypalmitoyl-[acyl-carrier-protein] hydro-lyase, EC 2.3.1.85, 2.3.1.86
   R-3-hydroxypalmitoyl-acyl-carrierprotein- ⇌ H2O + (2E)-Hexadecenoyl-[acp]  (cytosol)
   Genes: Rectum_out_p_ctg_gfa_seq_fa_len_circular_1121411_1120749 or Rectum_out_p_ctg_gfa_seq_fa_len_circular_1323579_1325201

11. Hexadecanoyl-[acyl-carrier protein]:malonyl-CoA C-acyltransferase(decarboxylating, oxoacyl- and enoyl-reducing), EC 2.3.1.85, 2.3.1.86
   H+ + NADH + (2E)-Hexadecenoyl-[acp] → NAD + hexadecanoyl-acp  (cytosol)
   Genes: Rectum_out_p_ctg_gfa_seq_fa_len_circular_1114709_1113936 or Rectum_out_p_ctg_gfa_seq_fa_len_circular_1121411_1120749 or Rectum_out_p_ctg_gfa_seq_fa_len_circular_1323579_1325201

12. trans hexadecenoyl-[acp] reductase, EC 1.3.1.9
   H+ + NADH + (2E)-Hexadecenoyl-[acp] → NAD + Palmitoyl-ACP  (cytosol)
   Genes: Rectum_out_p_ctg_gfa_seq_fa_len_circular_1114709_1113936

13. 3-oxoacyl-[acyl-carrier-protein] synthase (n-C18:0), EC 2.3.1.179, 2.3.1.41
   H+ + Malonyl-acyl-carrierprotein- + Palmitoyl-ACP → CO2 + ACP + 3-Oxooctadecanoyl-[acyl-carrier protein]  (cytosol)
   Genes: Rectum_out_p_ctg_gfa_seq_fa_len_circular_1120634_1119411

14. (3R)-3-Hydroxybutanoyl-[acyl-carrier-protein] hydro-lyase, EC 2.3.1.85, 2.3.1.86
   (R)-3-Hydroxydecanoyl-[acyl-carrier protein] ⇌ H2O + (2E)-Decenoyl-[acp]  (cytosol)
   Genes: Rectum_out_p_ctg_gfa_seq_fa_len_circular_1121411_1120749 or Rectum_out_p_ctg_gfa_seq_fa_len_circular_1323579_1325201

15. Decanoyl-[acyl-carrier protein]:malonyl-CoA C-acyltransferase(decarboxylating, oxoacyl- and enoyl-reducing), EC 2.3.1.85, 2.3.1.86
   H+ + NADH + (2E)-Decenoyl-[acp] → NAD + Decanoyl-ACP  (cytosol)
   Genes: Rectum_out_p_ctg_gfa_seq_fa_len_circular_1114709_1113936 or Rectum_out_p_ctg_gfa_seq_fa_len_circular_1121411_1120749 or Rectum_out_p_ctg_gfa_seq_fa_len_circular_1323579_1325201

16. Decanoyl-[acyl-carrier protein]:malonyl-[acyl-carrier-protein] C-acyltransferase (decarboxylating), EC 2.3.1.179, 2.3.1.41
   H+ + Decanoyl-ACP + Malonyl-acyl-carrierprotein- → CO2 + 3-oxododecanoyl-acp + ACP  (cytosol)
   Genes: Rectum_out_p_ctg_gfa_seq_fa_len_circular_1120634_1119411 or Rectum_out_p_ctg_gfa_seq_fa_len_circular_1121411_1120749 or Rectum_out_p_ctg_gfa_seq_fa_len_circular_1123382_1122471 or Rectum_out_p_ctg_gfa_seq_fa_len_circular_1323579_1325201

17. (3R)-3-Hydroxybutanoyl-[acyl-carrier-protein] hydro-lyase, EC 2.3.1.85, 2.3.1.86
   (R)-3-Hydroxyoctanoyl-[acyl-carrier protein] → H2O + (2E)-Octenoyl-[acp]  (cytosol)
   Genes: Rectum_out_p_ctg_gfa_seq_fa_len_circular_1121411_1120749 or Rectum_out_p_ctg_gfa_seq_fa_len_circular_1323579_1325201

18. Octanoyl-[acyl-carrier protein]:malonyl-CoA C-acyltransferase(decarboxylating, oxoacyl- and enoyl-reducing), EC 2.3.1.85, 2.3.1.86
   H+ + NADH + (2E)-Octenoyl-[acp] → NAD + Octanoyl-ACP  (cytosol)
   Genes: Rectum_out_p_ctg_gfa_seq_fa_len_circular_1114709_1113936 or Rectum_out_p_ctg_gfa_seq_fa_len_circular_1121411_1120749 or Rectum_out_p_ctg_gfa_seq_fa_len_circular_1323579_1325201

19. Octanoyl-[acyl-carrier protein]:malonyl-[acyl-carrier-protein] C-acyltransferase (decarboxylating), EC 2.3.1.179, 2.3.1.41
   H+ + Octanoyl-ACP + Malonyl-acyl-carrierprotein- → CO2 + 3-oxodecanoyl-acp + ACP  (cytosol)
   Genes: Rectum_out_p_ctg_gfa_seq_fa_len_circular_1120634_1119411 or Rectum_out_p_ctg_gfa_seq_fa_len_circular_1121411_1120749 or Rectum_out_p_ctg_gfa_seq_fa_len_circular_1123382_1122471 or Rectum_out_p_ctg_gfa_seq_fa_len_circular_1323579_1325201

20. (3R)-3-Hydroxypalmitoyl-[acyl-carrier-protein] hydro-lyase, EC 2.3.1.85, 2.3.1.86
   HMA ⇌ H2O + (2E)-Tetradecenoyl-[acp]  (cytosol)
   Genes: Rectum_out_p_ctg_gfa_seq_fa_len_circular_1121411_1120749 or Rectum_out_p_ctg_gfa_seq_fa_len_circular_1323579_1325201

21. Tetradecanoyl-[acyl-carrier protein]:malonyl-CoA C-acyltransferase(decarboxylating, oxoacyl- and enoyl-reducing), EC 2.3.1.85, 2.3.1.86
   H+ + NADH + (2E)-Tetradecenoyl-[acp] → NAD + Myristoyl-ACP  (cytosol)
   Genes: Rectum_out_p_ctg_gfa_seq_fa_len_circular_1114709_1113936 or Rectum_out_p_ctg_gfa_seq_fa_len_circular_1121411_1120749 or Rectum_out_p_ctg_gfa_seq_fa_len_circular_1323579_1325201

22. Tetradecanoyl-[acyl-carrier protein]:malonyl-[acyl-carrier-protein] C-acyltransferase (decarboxylating), EC 2.3.1.179, 2.3.1.41
   H+ + Myristoyl-ACP + Malonyl-acyl-carrierprotein- → CO2 + 3-oxohexadecanoyl-acp + ACP  (cytosol)
   Genes: Rectum_out_p_ctg_gfa_seq_fa_len_circular_1120634_1119411 or Rectum_out_p_ctg_gfa_seq_fa_len_circular_1121411_1120749 or Rectum_out_p_ctg_gfa_seq_fa_len_circular_1123382_1122471 or Rectum_out_p_ctg_gfa_seq_fa_len_circular_1323579_1325201

23. acyl-[acyl-carrier-protein]:NAD+ oxidoreductase, EC 1.3.1.9
   H+ + NADH + trans-2,3-Dehydroacyl-[acyl-carrier protein] → NAD + Acyl-[acyl-carrier protein]  (cytosol)
   Genes: Rectum_out_p_ctg_gfa_seq_fa_len_circular_1114709_1113936

24. (3R)-3-Hydroxypalmitoyl-[acyl-carrier protein] hydro-lyase, EC 4.2.1.59, 4.2.1.58, 4.2.1.60, 4.2.1.61
   R-3-hydroxypalmitoyl-acyl-carrierprotein- ⇌ H2O + 2-Hexadecenoyl-[acyl-carrier protein]  (cytosol)

25. rxn07579, EC 1.3.1.9
   H+ + NADH + (2E)-Octadecenoyl-[acp] → NAD + Stearoyl-[acyl-carrier protein]  (cytosol)
   Genes: Rectum_out_p_ctg_gfa_seq_fa_len_circular_1114709_1113936

26. 3-hydroxyacyl-[acyl-carrier-protein] dehydratase (n-C12:1), EC 4.2.1.59, 4.2.1.58, 4.2.1.60, 4.2.1.61
   (R)-3-hydroxy-cis-dodec-5-enoyl-[acyl-carrier protein] → H2O + trans-3-cis-5-dodecenoyl-[acyl-carrier protein]  (cytosol)

27. enoyl-[acyl-carrier-protein] reductase (NADH) (n-C12:1), EC 1.3.1.9
   H+ + NADH + trans-3-cis-5-dodecenoyl-[acyl-carrier protein] ⇌ NAD + cis-dodec-5-enoyl-[acyl-carrier protein]  (cytosol)
   Genes: Rectum_out_p_ctg_gfa_seq_fa_len_circular_1114709_1113936

28. 3-oxoacyl-[acyl-carrier-protein] synthase (n-C14:1), EC 2.3.1.179, 2.3.1.41
   H+ + Malonyl-acyl-carrierprotein- + cis-dodec-5-enoyl-[acyl-carrier protein] → CO2 + ACP + 3-oxo-cis-myristol-7-eoyl-[acyl-carrier protein]  (cytosol)
   Genes: Rectum_out_p_ctg_gfa_seq_fa_len_circular_1120634_1119411

29. 3-hydroxyacyl-[acyl-carrier-protein] dehydratase (n-C14:1), EC 4.2.1.59, 4.2.1.58, 4.2.1.60, 4.2.1.61
   (R)-3-hydroxy-cis-myristol-7-eoyl-[acyl-carrier protein] → H2O + trans-3-cis-7-myristoleoyl-[acyl-carrier protein]  (cytosol)

30. enoyl-[acyl-carrier-protein] reductase (NADH) (n-C14:1), EC 1.3.1.9
   H+ + NADH + trans-3-cis-7-myristoleoyl-[acyl-carrier protein] ⇌ NAD + Tetradecenoyl-ACP  (cytosol)
   Genes: Rectum_out_p_ctg_gfa_seq_fa_len_circular_1114709_1113936

31. 3-oxoacyl-[acyl-carrier-protein] synthase (n-C16:1), EC 2.3.1.179, 2.3.1.41
   H+ + Malonyl-acyl-carrierprotein- + Tetradecenoyl-ACP → CO2 + ACP + 3-oxo-cis-palm-9-eoyl-[acyl-carrier protein]  (cytosol)
   Genes: Rectum_out_p_ctg_gfa_seq_fa_len_circular_1120634_1119411

32. 3-hydroxyacyl-[acyl-carrier-protein] dehydratase (n-C16:1), EC 4.2.1.59, 4.2.1.58, 4.2.1.60, 4.2.1.61
   (R)-3-hydroxy-cis-palm-9-eoyl-[acyl-carrier protein] → H2O + trans-3-cis-9-palmitoleoyl-[acyl-carrier protein]  (cytosol)

33. enoyl-[acyl-carrier-protein] reductase (NADH) (n-C16:1), EC 1.3.1.9
   H+ + NADH + trans-3-cis-9-palmitoleoyl-[acyl-carrier protein] ⇌ NAD + Hexadecenoyl-ACP  (cytosol)
   Genes: Rectum_out_p_ctg_gfa_seq_fa_len_circular_1114709_1113936

34. 3-oxoacyl-[acyl-carrier-protein] synthase (n-C18:1), EC 2.3.1.179, 2.3.1.41
   H+ + Malonyl-acyl-carrierprotein- + Hexadecenoyl-ACP → CO2 + ACP + 3-oxo-cis-vacc-11-enoyl-[acyl-carrier protein]  (cytosol)
   Genes: Rectum_out_p_ctg_gfa_seq_fa_len_circular_1120634_1119411

35. 3-hydroxyacyl-[acyl-carrier-protein] dehydratase (n-C18:0), EC 4.2.1.59, 4.2.1.58, 4.2.1.60, 4.2.1.61
   R-3-Hydroxyoctadecanoyl-acyl-carrierprotein- → H2O + trans-octadec-2-enoyl-[acyl-carrier protein]  (cytosol)

36. 3-hydroxyacyl-[acyl-carrier-protein] dehydratase (n-C18:1), EC 4.2.1.59, 4.2.1.58, 4.2.1.60, 4.2.1.61
   (R)-3-hydroxy-cis-vacc-11-enoyl-[acyl-carrier protein] → H2O + trans-3-cis-11-vacceoyl-[acyl-carrier protein]  (cytosol)

37. enoyl-[acyl-carrier-protein] reductase (NADH) (n-C18:1), EC 1.3.1.9
   H+ + NADH + trans-3-cis-11-vacceoyl-[acyl-carrier protein] ⇌ NAD + Octadecenoyl-ACP  (cytosol)
   Genes: Rectum_out_p_ctg_gfa_seq_fa_len_circular_1114709_1113936

38. 3-oxoacyl-[acyl-carrier-protein] synthase (n-C12:1), EC 2.3.1.179, 2.3.1.41
   H+ + Malonyl-acyl-carrierprotein- + cis-dec-3-enoyl-[acyl-carrier protein] → CO2 + ACP + 3-oxo-cis-dodec-5-enoyl-[acyl-carrier protein]  (cytosol)
   Genes: Rectum_out_p_ctg_gfa_seq_fa_len_circular_1120634_1119411

39. b-ketoacyl synthetase (Iso-C14:0), EC 2.3.1.179, 2.3.1.41
   12 H+ + 8 NADPH + 4 Malonyl-acyl-carrierprotein- + Iso-C6:0 ACP → 4 H2O + 8 NADP + 4 CO2 + 4 ACP + Iso-C14:0 ACP  (cytosol)
   Genes: Rectum_out_p_ctg_gfa_seq_fa_len_circular_1120634_1119411

40. b-ketoacyl synthetase (Iso-C15:0), EC 2.3.1.179, 2.3.1.41
   12 H+ + 8 NADPH + 4 Malonyl-acyl-carrierprotein- + Iso-C7:0 ACP → 4 H2O + 8 NADP + 4 CO2 + 4 ACP + iso-C15:0 ACP  (cytosol)
   Genes: Rectum_out_p_ctg_gfa_seq_fa_len_circular_1120634_1119411

41. b-ketoacyl synthetase (C15:0), EC 2.3.1.179, 2.3.1.41
   15 H+ + 10 NADPH + 5 Malonyl-acyl-carrierprotein- + Fatty Acid (n-C5:0 ACP) → 5 H2O + 10 NADP + 5 CO2 + 5 ACP + pentadecanoyl-ACP (n-C15:0ACP)  (cytosol)
   Genes: Rectum_out_p_ctg_gfa_seq_fa_len_circular_1120634_1119411

42. b-ketoacyl synthetase (Iso-C16:0), EC 2.3.1.179, 2.3.1.41
   15 H+ + 10 NADPH + 5 Malonyl-acyl-carrierprotein- + Iso-C6:0 ACP → 5 H2O + 10 NADP + 5 CO2 + 5 ACP + Iso-C16:0 ACP  (cytosol)
   Genes: Rectum_out_p_ctg_gfa_seq_fa_len_circular_1120634_1119411

43. b-ketoacyl synthetase (C17:0), EC 2.3.1.179, 2.3.1.41
   18 H+ + 12 NADPH + 6 Malonyl-acyl-carrierprotein- + Fatty Acid (n-C5:0 ACP) → 6 H2O + 12 NADP + 6 CO2 + 6 ACP + heptadecanoyl-ACP (n-C17:0ACP)  (cytosol)
   Genes: Rectum_out_p_ctg_gfa_seq_fa_len_circular_1120634_1119411

44. MALONYL-ACPDECARBOX-RXN, EC 2.3.1.179, 2.3.1.41
   H+ + Malonyl-acyl-carrierprotein- → CO2 + Acetyl-ACP  (cytosol)
   Genes: Rectum_out_p_ctg_gfa_seq_fa_len_circular_1120634_1119411

45. Acyl-[acyl-carrier-protein]:malonyl-[acyl-carrier-protein] C-acyltransferase (decarboxylating), EC 2.3.1.179, 2.3.1.41
   H+ + Malonyl-acyl-carrierprotein- + Acetyl-ACP → CO2 + Acetoacetyl-ACP + ACP  (cytosol)
   Genes: Rectum_out_p_ctg_gfa_seq_fa_len_circular_1120634_1119411 or Rectum_out_p_ctg_gfa_seq_fa_len_circular_1121411_1120749 or Rectum_out_p_ctg_gfa_seq_fa_len_circular_1123382_1122471 or Rectum_out_p_ctg_gfa_seq_fa_len_circular_1323579_1325201

Subsystem: (5Z)-dodecenoate biosynthesis I